AGORA2 Streptococcus pneumoniae EU NP03: Lysine metabolism
Organism: Streptococcus pneumoniae EU NP03
8 reactions and 8 genes.

1. 4-hydroxy-tetrahydrodipicolinate synthase
   L-Aspartate 4-semialdehyde + Pyruvate <-> 4-hydroxy-tetrahydrodipicolinate + H2O + H+  (cytosol)
   Genes: 760879.3.1740.peg or 760879.3.976.peg

2. 4-hydroxy-tetrahydrodipicolinate reductase
   4-hydroxy-tetrahydrodipicolinate + H+ + NADH <-> H2O + NAD+ + 2,3,4,5-Tetrahydrodipicolinate  (cytosol)
   Genes: 760879.3.1515.peg

3. L,L-diaminopimelate aminotransferase (irreversible)
   L-glutamate + H2O + H+ + 2,3,4,5-Tetrahydrodipicolinate -> LL-2,6-Diaminoheptanedioate + 2-Oxoglutarate  (cytosol)
   Genes: 760879.3.2032.peg

4. Acetyl-L,L-diaminopimelate aminotransferase, EC 2.6.1.-
   2-Oxoglutarate + N6-Acetyl-LL-2,6-diaminoheptanedioate <-> N Acetyl L 2 amino 6 oxopimelate + L-glutamate  (cytosol)
   Genes: 760879.3.2031.peg

5. 2,3,4,5-Tetrahydrodipicolinate conversion to L-2-Amino-6-oxopimelate (spontaneous)
   H2O + H+ + 2,3,4,5-Tetrahydrodipicolinate -> L-2-Amino-6-oxopimelate  (cytosol)

6. N-acetyl-L,L-diaminopimelate deacetylase irreversible
   H2O + N6-Acetyl-LL-2,6-diaminoheptanedioate -> LL-2,6-Diaminoheptanedioate + Acetate  (cytosol)
   Genes: CN66_RS13250

7. diaminopimelate decarboxylase, EC 4.1.1.20
   meso-2,6-Diaminoheptanedioate + H+ -> CO2 + L-lysine  (cytosol)
   Genes: CN66_RS12515

8. lysine decarboxylase, EC 4.1.1.18
   H+ + L-lysine -> 1,5-Diaminopentane + CO2  (cytosol)
   Genes: CN66_RS07515